One subsystem of BiGGr 562_50519, a genome-scale metabolic model of Escherichia coli (genome 562.50519): 145 reactions and 137 genes.
The model file names no subsystems; reactions are grouped by the subsystem or pathway that their identifiers have in BiGG, VMH, KEGG or MetaCyc, so a group may be only a fragment of its pathway.

1. 3,4-Dihydroxy-2-butanone-4-phosphate synthase, EC 4.1.99.12
   D-ribulose 5-phosphate(2-) -> (2S)-2-hydroxy-3-oxobutyl phosphate(2-) + formate + hydron  (cytosol)
   Genes: KHEOGINC_01935

2. 5-amino-6-(5-phosphoribosylamino)uracil reductase, EC 1.1.1.193
   5-amino-6-(5-phospho-D-ribosylamino)uracil(2-) + hydron + NADPH(4-) -> 5-amino-6-(5-phosphoribitylamino)uracil(2-) + NADP(3-)  (cytosol)
   Genes: KHEOGINC_05030

3. pyrimidine phosphatase, EC 3.1.3.-, 3.1.3.104
   5-amino-6-(5-phosphoribitylamino)uracil(2-) + H2O -> 5-amino-6-(D-ribitylamino)uracil + phosphate  (cytosol)
   Genes: KHEOGINC_04620 or KHEOGINC_01119

4. glutathione oxidoreductase, EC 1.8.1.7
   glutathione disulfide(2-) + hydron + NADPH(4-) <-> 2 glutathionate(1-) + NADP(3-)  (cytosol)
   Genes: KHEOGINC_01498

5. formaldehyde glutathione ligase (spontaneous), EC 4.4.1.22
   formaldehyde + glutathionate(1-) <-> S-(hydroxymethyl)glutathione(1-)  (cytosol)
   Genes: none (spontaneous)

6. formaldehyde dehydrogenase, EC 1.1.1, 1.1.1.284
   S-(hydroxymethyl)glutathione(1-) + NAD(1-) <-> S-formylglutathionate(1-) + hydron + NADH(2-)  (cytosol)
   Genes: KHEOGINC_00008

7. S-Formylglutathione hydralase, EC 3.1.2.12
   S-formylglutathionate(1-) + H2O -> formate + glutathionate(1-) + hydron  (cytosol)
   Genes: KHEOGINC_02944 or KHEOGINC_00009

8. coproporphyrinogen oxidase (O2 required), EC 1.3.3.3
   coproporphyrinogen III(4-) + 2 hydron + dioxygen -> 2 CO2 + 2 H2O + protoporphyrinogen(2-)  (cytosol)
   Genes: KHEOGINC_02622

9. protoporphyrinogen oxidase (aerobic), EC 1.3.3.4
   1.5 dioxygen + protoporphyrinogen(2-) -> 3 H2O + protoporphyrinate  (cytosol)
   Genes: KHEOGINC_01062

10. Ferrochelatase, EC 4.99.1.1
   iron(2+) + protoporphyrinate -> 2 hydron + ferroheme b(2-)  (cytosol)
   Genes: KHEOGINC_04970 or KHEOGINC_02627 or KHEOGINC_04350

11. uroporphyrinogen decarboxylase (uroporphyrinogen III), EC 4.1.1.37
   4 hydron + uroporphyrinogen III(8-) -> 4 CO2 + coproporphyrinogen III(4-)  (cytosol)
   Genes: KHEOGINC_00826

12. Oxygen Independent coproporphyrinogen-III oxidase, EC 1.3.98.3, 1.3.99.22
   2 (S)-S-adenosyl-L-methionine + coproporphyrinogen III(4-) -> 2 CO2 + 2 5'-deoxyadenosine + 2 L-methionine + protoporphyrinogen(2-)  (cytosol)
   Genes: EOBHILMK_01266

13. 5'-deoxyadenosine nuclosidase
   5'-deoxyadenosine + H2O -> 5-deoxy-D-ribose + adenine  (cytosol)
   Genes: KHEOGINC_00210

14. protoporphyrinogen oxidase (anaerobic), EC 1.3.3.4
   3 fumarate(2-) + protoporphyrinogen(2-) -> protoporphyrinate + 3 succinate(2-)  (cytosol)
   Genes: KHEOGINC_01062

15. thiamine-phosphate diphosphorylase, EC 2.5.1.3
   4-amino-2-methyl-5-diphosphonatooxymethylpyrimidine(3-) + 4-methyl-5-(2-phosphonatooxyethyl)thiazole(2-) + hydron -> diphosphate(3-) + thiamine(1+) monophosphate(2-)  (cytosol)
   Genes: KHEOGINC_00830

16. (L-seryl)adenylate synthase
   ATP(4-) + hydron + L-serine <-> diphosphate(3-) + L-seryl-AMP  (cytosol)
   Genes: KHEOGINC_04877

17. enterochelin synthase
   3 2,3-dihydroxybenzoyl 5'-adenylate(1-) + 3 L-seryl-AMP -> 6 adenosine 5'-monophosphate(2-) + enterobactin + 9 hydron  (cytosol)
   Genes: KHEOGINC_04881

18. phosphopantothenoylcysteine decarboxylase, EC 4.1.1.36
   N-[(R)-4-phosphonatopantothenoyl]-L-cysteinate(3-) + hydron -> CO2 + D-pantetheine 4'-phosphate(2-)  (cytosol)
   Genes: KHEOGINC_01348

19. pantetheine-phosphate adenylyltransferase, EC 2.7.7.3
   ATP(4-) + hydron + D-pantetheine 4'-phosphate(2-) -> 3'-dephospho-CoA(2-) + diphosphate(3-)  (cytosol)
   Genes: EOBHILMK_01523

20. dephospho-CoA kinase, EC 2.7.1.24
   ATP(4-) + 3'-dephospho-CoA(2-) -> ADP(3-) + coenzyme A(4-) + hydron  (cytosol)
   Genes: KHEOGINC_00275

21. ThDP adenylyl transferase, EC 2.7.7
   ADP(3-) + hydron + thiamine(1+) diphosphate(3-) -> adenosine thiamine triphosphate(2-) + phosphate  (cytosol)

22. o-succinylbenzoate-CoA ligase, EC 6.2.1.26
   ATP(4-) + coenzyme A(4-) + 2-succinatobenzoate -> adenosine 5'-monophosphate(2-) + diphosphate(3-) + 4-(2-carboxyphenyl)-4-oxobutanoyl-CoA(5-)  (cytosol)
   Genes: KHEOGINC_02834

23. 1,4-dihydroxy-2-napthoyl-CoA synthase
   hydron + 4-(2-carboxyphenyl)-4-oxobutanoyl-CoA(5-) -> 1,4-dihydroxy-2-naphthoyl-CoA(4-) + H2O  (cytosol)
   Genes: KHEOGINC_02832

24. 1,4-dihydroxy-2-napthoyl-CoA thioesterase
   1,4-dihydroxy-2-naphthoyl-CoA(4-) + H2O -> coenzyme A(4-) + 1,4-dihydroxy-2-naphthoate + hydron  (cytosol)
   Genes: EOBHILMK_03595

25. 1,4-dihydroxy-2-naphthoate octaprenyltransferase, EC 2.5.1.74
   1,4-dihydroxy-2-naphthoate + hydron + all-trans-octaprenyl diphosphate(3-) -> 2-demethylmenaquinol-8 + CO2 + diphosphate(3-)  (cytosol)
   Genes: KHEOGINC_00896

26. S-adenosylmethione:2-demthylmenaquinole methyltransferase (menaquinone 8), EC 2.1.1.163
   2-demethylmenaquinol-8 + (S)-S-adenosyl-L-methionine -> S-adenosyl-L-homocysteine zwitterion + hydron + menaquinol-8  (cytosol)
   Genes: KHEOGINC_01077

27. nicotinamide-nucleotide adenylyltransferase, EC 2.7.7.1, 2.7.7.18
   ATP(4-) + hydron + NMN(-) -> NAD(1-) + diphosphate(3-)  (cytosol)
   Genes: KHEOGINC_00391 or KHEOGINC_04825

28. NAD kinase, EC 2.7.1.23
   ATP(4-) + NAD(1-) -> ADP(3-) + hydron + NADP(3-)  (cytosol)
   Genes: EOBHILMK_02636

29. 2,3-dihydro-2,3-dihydroxybenzoate dehydrogenase, EC 1.3.1.28
   2,3-dihydroxy-2,3-dihydrobenzoate + NAD(1-) <-> 2,3-dihydroxybenzoate + hydron + NADH(2-)  (cytosol)
   Genes: KHEOGINC_04867

30. 2,3-dihydroxybenzoate adenylate synthase, EC 2.7.7.58
   2,3-dihydroxybenzoate + ATP(4-) + hydron -> 2,3-dihydroxybenzoyl 5'-adenylate(1-) + diphosphate(3-)  (cytosol)
   Genes: KHEOGINC_04869

31. 1-deoxy-D-xylulose 5-phosphate synthase, EC 2.2.1.7
   glyceraldehyde 3-phosphate(2-) + hydron + pyruvate -> CO2 + 1-deoxy-D-xylulose 5-phosphate(2-)  (cytosol)
   Genes: EOBHILMK_00020 and EOBHILMK_00161

32. 1-deoxy-D-xylulose reductoisomerase, EC 1.1.1.267
   1-deoxy-D-xylulose 5-phosphate(2-) + hydron + NADPH(4-) -> 2-C-methyl-D-erythritol 4-phosphate(2-) + NADP(3-)  (cytosol)
   Genes: EOBHILMK_00409 and EOBHILMK_00409

33. 2-C-methyl-D-erythritol 4-phosphate cytidylyltransferase, EC 2.7.7.60
   2-C-methyl-D-erythritol 4-phosphate(2-) + CTP(4-) + hydron -> 4-CDP-2-C-methyl-D-erythritol(2-) + diphosphate(3-)  (cytosol)
   Genes: KHEOGINC_02364

34. 4-(cytidine 5'-diphospho)-2-C-methyl-D-erythritol kinase, EC 2.7.1.148
   4-CDP-2-C-methyl-D-erythritol(2-) + ATP(4-) -> 4-CDP-2-C-methyl-D-erythritol 2-phosphate(4-) + ADP(3-) + hydron  (cytosol)
   Genes: EOBHILMK_04165

35. 2-C-methyl-D-erythritol 2,4-cyclodiphosphate synthase, EC 4.6.1.12
   4-CDP-2-C-methyl-D-erythritol 2-phosphate(4-) -> 2-C-methyl-D-erythritol 2,4-cyclic diphosphate(2-) + cytidine 5'-monophosphate(2-)  (cytosol)
   Genes: EOBHILMK_02537

36. nicotinate-nucleotide diphosphorylase (carboxylating), EC 2.4.2.19
   2 hydron + 5-O-phosphonato-alpha-D-ribofuranosyl diphosphate(5-) + quinolinate(2-) -> CO2 + nicotinate D-ribonucleotide(2-) + diphosphate(3-)  (cytosol)
   Genes: EOBHILMK_00481

37. Nicotinate-nucleotide dimethylbenzimidazole phosphoribosyltransferase, EC 2.4.2.21
   5,6-dimethylbenzimidazole + nicotinate D-ribonucleotide(2-) -> alpha-ribazole 5'-phosphate(2-) + hydron + nicotinate  (cytosol)
   Genes: KHEOGINC_03193

38. alpha-ribazole 5-phosphate phosphatase, EC 3.1.3.73
   alpha-ribazole 5'-phosphate(2-) + H2O -> phosphate + alpha-ribazole  (cytosol)
   Genes: KHEOGINC_04826

39. Adenosylcobalamin 5'-phosphate synthase, EC 2.7.8.26
   adenosylcobinamide guanosyl diphosphate(1-) + alpha-ribazole -> cobamamide + guanosine 5'-monophosphate(2-) + hydron  (cytosol)
   Genes: KHEOGINC_03192

40. cob(I)alamin adenosyltransferase, EC 2.5.1.17
   ATP(4-) + cob(I)alamin(1-) + hydron <-> cobamamide + triphosphate(4-)  (cytosol)
   Genes: KHEOGINC_03932

41. Cobinamide adenyltransferase, EC 2.5.1.17
   ATP(4-) + cobinamide + hydron <-> adenosylcobinamide + triphosphate(4-)  (cytosol)
   Genes: KHEOGINC_03932

42. Adenosyl cobinamide kinase, EC 2.7.1.156
   adenosylcobinamide + ATP(4-) -> adenosylcobinamide phosphate(1-) + ADP(3-) + hydron  (cytosol)
   Genes: KHEOGINC_03191

43. Adenosyl cobinamide phosphate guanyltransferase, EC 2.7.7.62
   adenosylcobinamide phosphate(1-) + GTP(4-) + hydron -> adenosylcobinamide guanosyl diphosphate(1-) + diphosphate(3-)  (cytosol)
   Genes: KHEOGINC_03191

44. Octaprenyl-hydroxybenzoate decarboxylase, EC 4.1.1.98
   4-hydroxy-3-octaprenylbenzoate + hydron -> 2-octaprenylphenol + CO2  (cytosol)
   Genes: EOBHILMK_02906

45. 2-Octaprenylphenol hydroxylase (anaerobic)
   2-octaprenylphenol + 2 ATP(4-) + 3 H2O + NAD(1-) -> 3-(all-trans-octaprenyl)benzene-1,2-diol + 2 ADP(3-) + 3 hydron + NADH(2-) + 2 phosphate  (cytosol)

46. 2-octaprenyl-6-hydroxyphenol methylase, EC 2.1.1.222
   3-(all-trans-octaprenyl)benzene-1,2-diol + (S)-S-adenosyl-L-methionine -> 2-methoxy-6-(all-trans-octaprenyl)phenol + S-adenosyl-L-homocysteine zwitterion + hydron  (cytosol)
   Genes: KHEOGINC_02865

47. 2-octaprenyl-6-methoxyphenol hydroxylase (NADPH)
   2-methoxy-6-(all-trans-octaprenyl)phenol + hydron + NADPH(4-) + dioxygen -> 6-methoxy-2-octaprenylhydroquinone + H2O + NADP(3-)  (cytosol)
   Genes: KHEOGINC_02192

48. 2-Octaprenyl-6-methoxy-benzoquinol methylase, EC 2.1.1.201
   6-methoxy-2-octaprenylhydroquinone + (S)-S-adenosyl-L-methionine -> 5-methoxy-2-methyl-3-octaprenylhydroquinone + S-adenosyl-L-homocysteine zwitterion + hydron  (cytosol)
   Genes: KHEOGINC_01077

49. 2-Octaprenyl-3-methyl-6-methoxy-1,4-benzoquinol hydroxylase (anaerobic)
   5-methoxy-2-methyl-3-octaprenylhydroquinone + 2 ATP(4-) + 3 H2O + NAD(1-) -> 3-demethylubiquinol-8 + 2 ADP(3-) + 3 hydron + NADH(2-) + 2 phosphate  (cytosol)

50. 3-Dimethylubiquinonol 3-methyltransferase, EC 2.1.1.64
   3-demethylubiquinol-8 + (S)-S-adenosyl-L-methionine -> S-adenosyl-L-homocysteine zwitterion + hydron + ubiquinol-8  (cytosol)
   Genes: KHEOGINC_02865

51. 1-hydroxy-2-methyl-2-(E)-butenyl 4-diphosphate reductase (dmpp), EC 1.17.1.2
   (2E)-4-hydroxy-3-methylbut-2-enyl diphosphate(3-) + hydron + NADH(2-) -> prenyl diphosphate(3-) + H2O + NAD(1-)  (cytosol)
   Genes: KHEOGINC_00352

52. dimethylallyltranstransferase, EC 2.5.1.1
   prenyl diphosphate(3-) + isopentenyl diphosphate(3-) -> geranyl diphosphate(3-) + diphosphate(3-)  (cytosol)
   Genes: KHEOGINC_05023

53. geranyltranstransferase, EC 2.5.1.10
   geranyl diphosphate(3-) + isopentenyl diphosphate(3-) -> 2-trans,6-trans-farnesyl diphosphate(3-) + diphosphate(3-)  (cytosol)
   Genes: KHEOGINC_05023

54. Undecaprenyl diphosphate synthase, EC 2.5.1, 2.5.1.31, 2.5.1.
   2-trans,6-trans-farnesyl diphosphate(3-) + 8 isopentenyl diphosphate(3-) -> 8 diphosphate(3-) + ditrans,polycis-undecaprenyl diphosphate(3-)  (cytosol)
   Genes: KHEOGINC_00197

55. Octaprenyl pyrophosphate synthase, EC 2.5.1.90
   2-trans,6-trans-farnesyl diphosphate(3-) + 5 isopentenyl diphosphate(3-) -> all-trans-octaprenyl diphosphate(3-) + 5 diphosphate(3-)  (cytosol)
   Genes: EOBHILMK_01958

56. Hydroxybenzoate octaprenyltransferase, EC 2.5.1.39
   4-hydroxybenzoate + all-trans-octaprenyl diphosphate(3-) -> 4-hydroxy-3-octaprenylbenzoate + diphosphate(3-)  (cytosol)
   Genes: KHEOGINC_00775

57. isopentenyl-diphosphate D-isomerase, EC 5.3.3.2
   isopentenyl diphosphate(3-) <-> prenyl diphosphate(3-)  (cytosol)
   Genes: EOBHILMK_02350

58. NAD nucleosidase, EC 3.2.2.5, 3.2.2.6, 3.5.1.-
   H2O + NAD(1-) -> ADP-D-ribose(2-) + hydron + nicotinamide  (cytosol)

59. 1-hydroxy-2-methyl-2-(E)-butenyl 4-diphosphate reductase (ipdp), EC 1.17.1.2
   (2E)-4-hydroxy-3-methylbut-2-enyl diphosphate(3-) + hydron + NADH(2-) -> H2O + isopentenyl diphosphate(3-) + NAD(1-)  (cytosol)
   Genes: KHEOGINC_00352

60. Pyridoxine 5'-phosphate synthase
   1-deoxy-D-xylulose 5-phosphate(2-) + NAD(1-) + 4-(phosphonatooxy)-L-threonine(2-) -> CO2 + 2 H2O + hydron + NADH(2-) + pyridoxine 5'-phosphate(2-) + phosphate  (cytosol)
   Genes: KHEOGINC_02512 and KHEOGINC_00326

61. diaminohydroxyphosphoribosylaminopryrimidine deaminase (25drapp), EC 3.5.4.26
   2,5-diamino-6-(1-D-ribosylamino)pyrimidin-4(3H)-one 5'-phosphate(2-) + H2O + hydron -> 5-amino-6-(5-phospho-D-ribosylamino)uracil(2-) + ammonium  (cytosol)
   Genes: KHEOGINC_05030

62. aspartate 1-decarboxylase, EC 4.1.1.11, 4.1.1.15
   L-aspartate(1-) + hydron -> beta-alanine + CO2  (cytosol)
   Genes: KHEOGINC_00243

63. pantothenate synthase, EC 6.3.2.1
   beta-alanine + ATP(4-) + (R)-pantoate -> adenosine 5'-monophosphate(2-) + hydron + (R)-pantothenate + diphosphate(3-)  (cytosol)
   Genes: KHEOGINC_00240

64. Biotin sulfoxide reductase, EC 1.-.-.-
   biotinate sulfoxide(1-) + hydron + NADPH(4-) -> biotinate + H2O + NADP(3-)  (cytosol)
   Genes: KHEOGINC_01435

65. NADP phosphatase, EC 3.1.3.-, 3.1.3.1, 3.1.3.2
   H2O + NADP(3-) -> NAD(1-) + phosphate  (cytosol)

66. Erythrose 4-phosphate dehydrogenase, EC 1.2.1.72
   D-erythrose 4-phosphate(2-) + H2O + NAD(1-) <-> 4-O-phosphonato-D-erythronate(3-) + 2 hydron + NADH(2-)  (cytosol)
   Genes: KHEOGINC_02176 or KHEOGINC_03525 or (EOBHILMK_03340 and EOBHILMK_03686 and EOBHILMK_02315) or EOBHILMK_02315

67. Erythronate 4-phosphate (4per) dehydrogenase, EC 1.1.1.290
   4-O-phosphonato-D-erythronate(3-) + NAD(1-) <-> hydron + NADH(2-) + (R)-3-hydroxy-2-oxo-4-(phosphonatoooxy)butanoate  (cytosol)
   Genes: KHEOGINC_02778

68. Biotin sulfoxide reductase
   biotinate sulfoxide(1-) + hydron + NADH(2-) -> biotinate + H2O + NAD(1-)  (cytosol)
   Genes: KHEOGINC_01435

69. pyridoxine 5'-phosphate oxidase (anaerboic
   NAD(1-) + pyridoxine 5'-phosphate(2-) -> hydron + NADH(2-) + pyridoxal 5'-phosphate(2-)  (cytosol)

70. flavin reductase, EC 1.5.1.30, 1.5.1.41
   hydron + NADPH(4-) + riboflavin -> NADP(3-) + 1,5-dihydroriboflavin  (cytosol)
   Genes: KHEOGINC_01068 or (KHEOGINC_02353 and KHEOGINC_02354)

71. dihydrofolate reductase, EC 1.5.1.3
   dihydrofolate(2-) + hydron + NADPH(4-) <-> NADP(3-) + (6S)-5,6,7,8-tetrahydrofolate(2-)  (cytosol)
   Genes: KHEOGINC_03697 or KHEOGINC_00332

72. 2-dehydropantoate 2-reductase, EC 1.1.1.169
   2-dehydropantoate + hydron + NADPH(4-) -> NADP(3-) + (R)-pantoate  (cytosol)
   Genes: KHEOGINC_05019 or KHEOGINC_01157 or EOBHILMK_00156

73. flavin reductase (NAD), EC 1.5.1.36, 1.5.1.41
   hydron + NADH(2-) + riboflavin -> NAD(1-) + 1,5-dihydroriboflavin  (cytosol)
   Genes: KHEOGINC_01068

74. 7-cyano-7-deazaguanine reductase, EC 1.7.1.13
   3 hydron + 2 NADPH(4-) + 7-cyano-7-deazaguanine -> 2 NADP(3-) + 7-ammoniomethyl-7-deazaguanine  (cytosol)
   Genes: EOBHILMK_00884

75. 7-deaza-7-carboxyguanine synthase, EC 4.3.99.3
   5,6,7,8-tetrahydropterin-6-carboxylate + hydron -> 7-carboxylato-7-deazaguanine + ammonium  (cytosol)

76. 7-cyano-7-carbaguanine synthase, EC 6.3.4.20
   ATP(4-) + 7-carboxylato-7-deazaguanine + ammonium -> ADP(3-) + H2O + hydron + phosphate + 7-cyano-7-deazaguanine  (cytosol)
   Genes: EOBHILMK_00137

77. Dihydromonapterin reductase
   7,8-dihydromonapterin + hydron + NADPH(4-) -> NADP(3-) + tetrahydromonapterin  (cytosol)
   Genes: KHEOGINC_03697

78. 2-succinyl-5-enolpyruvyl-6-hydroxy-3-cyclohexene-1-carboxylate synthase, EC 2.2.1.9
   2-oxoglutarate(2-) + hydron + isochorismate(2-) -> (1R,2S,5S,6S)-2-(3-carboxylatopropanoyl)-5-[(1-carboxylatovinyl)oxy]-6-hydroxycyclohex-3-ene-1-carboxylate + CO2  (cytosol)
   Genes: KHEOGINC_02830

79. 2-succinyl-6-hydroxy-2,4-cyclohexadiene 1-carboxylate synthase, EC 4.2.99.20
   (1R,2S,5S,6S)-2-(3-carboxylatopropanoyl)-5-[(1-carboxylatovinyl)oxy]-6-hydroxycyclohex-3-ene-1-carboxylate -> (1R,6R)-2-(3-carboxylatopropanoyl)-6-hydroxycyclohexa-2,4-diene-1-carboxylate + pyruvate  (cytosol)
   Genes: KHEOGINC_02831

80. O-succinylbenzoate-CoA synthase, EC 4.2.1.113
   (1R,6R)-2-(3-carboxylatopropanoyl)-6-hydroxycyclohexa-2,4-diene-1-carboxylate -> H2O + 2-succinatobenzoate  (cytosol)
   Genes: KHEOGINC_02833

81. 2-Octaprenyl-3-methyl-6-methoxy-1,4-benzoquinol hydroxylase (NADPHl)
   5-methoxy-2-methyl-3-octaprenylhydroquinone + hydron + NADPH(4-) + dioxygen -> 3-demethylubiquinol-8 + H2O + NADP(3-)  (cytosol)
   Genes: KHEOGINC_04804

82. 2-Octaprenylphenol hydroxylase (NADPH)
   2-octaprenylphenol + hydron + NADPH(4-) + dioxygen -> 3-(all-trans-octaprenyl)benzene-1,2-diol + H2O + NADP(3-)  (cytosol)
   Genes: KHEOGINC_02193

83. alanine transaminase
   L-alanine + pyridoxal 5'-phosphate(2-) -> pyridoxamine 5'-phosphate(1-) + pyruvate  (cytosol)
   Genes: KHEOGINC_04594 or KHEOGINC_02525

84. pyridoxamine 5'-phosphate oxidase, EC 1.4.3.5
   H2O + dioxygen + pyridoxamine 5'-phosphate(1-) -> hydrogen peroxide + ammonium + pyridoxal 5'-phosphate(2-)  (cytosol)
   Genes: KHEOGINC_03664

85. D-alanine transaminase
   D-alanine + pyridoxal 5'-phosphate(2-) -> pyridoxamine 5'-phosphate(1-) + pyruvate  (cytosol)
   Genes: KHEOGINC_02525 or KHEOGINC_04594

86. hypothetical enyme, EC 3.1.3.74
   H2O + pyridoxamine 5'-phosphate(1-) -> phosphate + pyridoxaminium(1+)  (cytosol)

87. Pyridoxal 5-phosphate phosphatase, EC 3.1.3.74
   H2O + pyridoxal 5'-phosphate(2-) -> phosphate + pyridoxal  (cytosol)
   Genes: KHEOGINC_04998 or KHEOGINC_01103 or KHEOGINC_04697 or KHEOGINC_04794

88. O-Phospho-4-hydroxy-L-threonine:2-oxoglutarate aminotransferase, EC 2.6.1.52
   L-glutamate(1-) + (R)-3-hydroxy-2-oxo-4-(phosphonatoooxy)butanoate <-> 2-oxoglutarate(2-) + 4-(phosphonatooxy)-L-threonine(2-)  (cytosol)
   Genes: KHEOGINC_04509

89. pantothenate kinase, EC 2.7.1.33
   ATP(4-) + (R)-pantothenate -> (R)-4'-phosphonatopantothenate(3-) + ADP(3-) + hydron  (cytosol)
   Genes: KHEOGINC_00848

90. Pyridoxine 5-phosphate phosphatase, EC 3.1.3.74
   H2O + pyridoxine 5'-phosphate(2-) -> phosphate + pyridoxine  (cytosol)
   Genes: KHEOGINC_04697

91. pyridoxine kinase, EC 2.7.1.35
   ATP(4-) + pyridoxine -> ADP(3-) + hydron + pyridoxine 5'-phosphate(2-)  (cytosol)
   Genes: KHEOGINC_02637

92. pyridoxine 5'-phosphate oxidase, EC 1.4.3.5
   dioxygen + pyridoxine 5'-phosphate(2-) -> hydrogen peroxide + pyridoxal 5'-phosphate(2-)  (cytosol)
   Genes: KHEOGINC_03664

93. nicotinamidase, EC 3.5.1.19
   H2O + nicotinamide -> nicotinate + ammonium  (cytosol)
   Genes: KHEOGINC_03536

94. nicotinic acid mononucleotide pyrophosphorylase, EC 6.3.4.21
   ATP(4-) + H2O + nicotinate + 5-O-phosphonato-alpha-D-ribofuranosyl diphosphate(5-) -> ADP(3-) + nicotinate D-ribonucleotide(2-) + phosphate + diphosphate(3-)  (cytosol)
   Genes: EOBHILMK_04491

95. thiazole phosphate synthesis
   ATP(4-) + L-cysteine zwitterion + 1-deoxy-D-xylulose 5-phosphate(2-) + L-tyrosine -> p-hydroxybenzyl alcohol + 4-methyl-5-(2-phosphonatooxyethyl)thiazole(2-) + L-alanine + adenosine 5'-monophosphate(2-) + CO2 + H2O + hydron + diphosphate(3-)  (cytosol)
   Genes: EOBHILMK_02037

96. triphosphoribosyl-dephospho-CoA synthase, EC 2.4.2.52
   ATP(4-) + 3'-dephospho-CoA(2-) -> 2'-(5-triphosphoribosyl)-3'-dephospho-CoA(6-) + adenine  (cytosol)
   Genes: EOBHILMK_04913

97. thiamine-phosphate kinase, EC 2.7.4.16
   ATP(4-) + thiamine(1+) monophosphate(2-) -> ADP(3-) + thiamine(1+) diphosphate(3-)  (cytosol)
   Genes: KHEOGINC_05027

98. thiamin pyrophosphatase, EC 3.6.1, 3.6.1.-, 3.6.1.15
   H2O + thiamine(1+) diphosphate(3-) -> hydron + phosphate + thiamine(1+) monophosphate(2-)  (cytosol)
   Genes: KHEOGINC_04224

99. riboflavin synthase, EC 2.5.1.9
   2 6,7-dimethyl-8-(1-D-ribityl)lumazine -> 5-amino-6-(D-ribitylamino)uracil + riboflavin  (cytosol)
   Genes: KHEOGINC_03640

100. hydroxymethylpyrimidine kinase (ATP), EC 2.7.1.49
   4-amino-5-hydroxymethyl-2-methylpyrimidine + ATP(4-) -> 4-amino-2-methyl-5-phosphonatooxymethylpyrimidine(2-) + ADP(3-) + hydron  (cytosol)
   Genes: KHEOGINC_02995 or KHEOGINC_02637

101. phosphomethylpyrimidine kinase, EC 2.7.4.7
   4-amino-2-methyl-5-phosphonatooxymethylpyrimidine(2-) + ATP(4-) -> 4-amino-2-methyl-5-diphosphonatooxymethylpyrimidine(3-) + ADP(3-)  (cytosol)
   Genes: KHEOGINC_02995

102. 2-Methyl-4-amino-5-hydroxymethylpyrimidine diphosphatase
   4-amino-2-methyl-5-diphosphonatooxymethylpyrimidine(3-) + H2O -> 4-amino-2-methyl-5-phosphonatooxymethylpyrimidine(2-) + hydron + phosphate  (cytosol)
   Genes: KHEOGINC_04998 or KHEOGINC_04224

103. isochorismate synthase, EC 5.4.4.2
   chorismate(2-) <-> isochorismate(2-)  (cytosol)
   Genes: KHEOGINC_02829

104. isochorismatase, EC 3.3.2.1
   H2O + isochorismate(2-) -> 2,3-dihydroxy-2,3-dihydrobenzoate + pyruvate  (cytosol)
   Genes: KHEOGINC_04868

105. glutamate-1-semialdehyde aminotransferase, EC 5.4.3.8
   (S)-4-amino-5-oxopentanoic acid <-> 5-aminolevulinic acid  (cytosol)
   Genes: KHEOGINC_00215

106. porphobilinogen synthase, EC 4.2.1.24
   2 5-aminolevulinic acid -> 2 H2O + hydron + porphobilinogen(1-)  (cytosol)
   Genes: EOBHILMK_00208

107. hydroxymethylbilane synthase, EC 2.5.1.61, 4.3.1.8
   H2O + 4 porphobilinogen(1-) -> preuroporphyrinogen(8-) + 4 ammonium  (cytosol)
   Genes: EOBHILMK_01349

108. uroporphyrinogen-III synthase, EC 4.2.1.75
   preuroporphyrinogen(8-) -> H2O + uroporphyrinogen III(8-)  (cytosol)
   Genes: EOBHILMK_01350

109. uroporphyrinogen methyltransferase, EC 2.1.1.107
   2 (S)-S-adenosyl-L-methionine + uroporphyrinogen III(8-) -> 2 S-adenosyl-L-homocysteine zwitterion + precorrin-2(7-) + hydron  (cytosol)
   Genes: KHEOGINC_01625

110. 4-amino-4-deoxychorismate synthase, EC 2.6.1.85
   chorismate(2-) + L-glutamine -> 4-amino-4-deoxychorismate(1-) + L-glutamate(1-)  (cytosol)
   Genes: KHEOGINC_03498 and KHEOGINC_01633

111. 4-aminobenzoate synthase, EC 4.1.3.38
   4-amino-4-deoxychorismate(1-) -> 4-aminobenzoate + hydron + pyruvate  (cytosol)
   Genes: KHEOGINC_04280 or KHEOGINC_00776 or EOBHILMK_04350

112. dihydropteroate synthase, EC 2.5.1.15
   4-aminobenzoate + (2-amino-4-hydroxy-7,8-dihydropteridin-6-yl)methyl diphosphate(3-) -> 7,8-dihydropteroate + diphosphate(3-)  (cytosol)
   Genes: KHEOGINC_01815

113. dihydrofolate synthase, EC 6.3.2.12, 6.3.2.17
   ATP(4-) + 7,8-dihydropteroate + L-glutamate(1-) -> ADP(3-) + dihydrofolate(2-) + hydron + phosphate  (cytosol)
   Genes: KHEOGINC_02783

114. p-aminobenzoyl-glutamate hydrolase
   N-(4-aminobenzoyl)-L-glutamate + H2O <-> 4-aminobenzoate + L-glutamate(1-)  (cytosol)
   Genes: GAP

115. gamma-glutamylcysteine synthetase, EC 6.3.2.2
   ATP(4-) + L-cysteine zwitterion + L-glutamate(1-) -> ADP(3-) + L-gamma-glutamyl-L-cysteinate(1-) + hydron + phosphate  (cytosol)
   Genes: KHEOGINC_02427

116. glutathione synthetase, EC 6.3.2.3
   ATP(4-) + L-gamma-glutamyl-L-cysteinate(1-) + glycine -> ADP(3-) + glutathionate(1-) + hydron + phosphate  (cytosol)
   Genes: KHEOGINC_02152

117. nicotinamide-nucleotide amidase, EC 3.5.1.42
   H2O + NMN(-) -> ammonium + nicotinate D-ribonucleotide(2-)  (cytosol)
   Genes: KHEOGINC_02415

118. NAD synthase (nh3), EC 6.3.1.5, 6.3.5.1
   ATP(4-) + deamido-NAD(2-) + ammonium -> adenosine 5'-monophosphate(2-) + hydron + NAD(1-) + diphosphate(3-)  (cytosol)
   Genes: KHEOGINC_03564

119. 1-Deoxy-D-xylulose kinase, EC 2.7.1
   ATP(4-) + 1-deoxy-D-xylulose -> ADP(3-) + 1-deoxy-D-xylulose 5-phosphate(2-) + hydron  (cytosol)
   Genes: KHEOGINC_01422

120. 3-methyl-2-oxobutanoate hydroxymethyltransferase, EC 2.1.2.11
   3-methyl-2-oxobutanoate + H2O + (6R)-5,10-methylenetetrahydrofolate(2-) -> 2-dehydropantoate + (6S)-5,6,7,8-tetrahydrofolate(2-)  (cytosol)
   Genes: KHEOGINC_00239

121. thiamine kinase, EC 2.7.1.89
   ATP(4-) + thiamine(1+) -> ADP(3-) + hydron + thiamine(1+) monophosphate(2-)  (cytosol)
   Genes: KHEOGINC_04270

122. Chorismate pyruvate lyase, EC 4.1.3.40
   chorismate(2-) -> 4-hydroxybenzoate + pyruvate  (cytosol)
   Genes: KHEOGINC_00776 or KHEOGINC_04280

123. L-aspartate oxidase
   L-aspartate(1-) + ubiquinone-8 -> hydron + iminoaspartate + ubiquinol-8  (cytosol)
   Genes: KHEOGINC_02502

124. quinolinate synthase, EC 2.5.1.72
   glycerone phosphate(2-) + iminoaspartate -> 2 H2O + phosphate + quinolinate(2-)  (cytosol)
   Genes: EOBHILMK_04776 and EOBHILMK_04776

125. L-aspartate oxidase, EC 1.5.99
   L-aspartate(1-) + fumarate(2-) -> hydron + iminoaspartate + succinate(2-)  (cytosol)
   Genes: KHEOGINC_02502

126. L-aspartate oxidase
   L-aspartate(1-) + menaquinone-8 -> hydron + iminoaspartate + menaquinol-8  (cytosol)
   Genes: KHEOGINC_02502

127. L-aspartate oxidase, EC 1.4.3.16
   L-aspartate(1-) + dioxygen -> hydrogen peroxide + hydron + iminoaspartate  (cytosol)
   Genes: KHEOGINC_02502

128. 2,3-dihydroxybenzoylserine hydrolase
   N-(2,3-dihydroxybenzoyl)-L-serinate + H2O -> 2,3-dihydroxybenzoate + L-serine  (cytosol)

129. NMN nucleosidase, EC 3.2.2.14
   H2O + NMN(-) -> hydron + nicotinamide + D-ribofuranose 5-phosphate(2-)  (cytosol)

130. adenosylmethionine-8-amino-7-oxononanoate transaminase, EC 2.6.1.62
   (8S)-8-amino-7-oxononanoic acid zwitterion + (S)-S-adenosyl-L-methionine <-> S-adenosyl-4-methylthio-2-oxobutanoate + (7R,8S)-7,8-diammoniononanoate  (cytosol)
   Genes: EOBHILMK_04752

131. dethiobiotin synthase, EC 6.3.3.3
   ATP(4-) + CO2 + (7R,8S)-7,8-diammoniononanoate -> ADP(3-) + (4R,5S)-dethiobiotin(1-) + 3 hydron + phosphate  (cytosol)
   Genes: KHEOGINC_04685

132. glutathione hydralase (periplasmic), EC 3.4.19, 3.4.19.13
   glutathionate(1-) + H2O -> L-cysteinylglycine zwitterion + L-glutamate(1-)  (periplasm)
   Genes: KHEOGINC_01555

133. Malonyl-CoA methyltransferase
   (S)-S-adenosyl-L-methionine + malonyl-CoA(5-) -> S-adenosyl-L-homocysteine zwitterion + malonyl-CoA methyl ester(4-)  (cytosol)
   Genes: KHEOGINC_04686

134. tyrosine lyase, EC 4.1.99.19
   (S)-S-adenosyl-L-methionine + NADPH(4-) + L-tyrosine -> p-cresol + 5'-deoxyadenosine + dehydroglycinate + hydron + L-methionine + NADP(3-)  (cytosol)
   Genes: EOBHILMK_01099

135. carboxy-S-adenosyl-L-methionine synthase
   (S)-S-adenosyl-L-methionine + prephenate(2-) -> S-adenosyl-S-carboxymethyl-L-homocysteine dizwitterion + H2O + keto-phenylpyruvate  (cytosol)
   Genes: KHEOGINC_03437

136. 4-Hydroxy-L-threonine kinase, EC 2.7.1
   4-hydroxy-L-threonine + ATP(4-) -> ADP(3-) + hydron + 4-(phosphonatooxy)-L-threonine(2-)  (cytosol)
   Genes: KHEOGINC_00377

137. GTP cyclohydrolase II (25drapp), EC 3.5.4.25
   GTP(4-) + 3 H2O -> 2,5-diamino-6-(1-D-ribosylamino)pyrimidin-4(3H)-one 5'-phosphate(2-) + formate + 2 hydron + diphosphate(3-)  (cytosol)
   Genes: KHEOGINC_03923

138. GTP diphosphokinase, EC 2.7.6.5
   ATP(4-) + GTP(4-) -> adenosine 5'-monophosphate(2-) + guanosine 3'-diphosphate 5'-triphosphate(7-) + hydron  (cytosol)
   Genes: KHEOGINC_02329

139. guanosine 3'-diphosphate 5'-triphosphate 3'-diphosphatase, EC 3.1.7.2
   guanosine 3'-diphosphate 5'-triphosphate(7-) + H2O -> GTP(4-) + diphosphate(3-)  (cytosol)
   Genes: KHEOGINC_01338

140. GTP cyclohydrolase I, EC 3.5.4.16
   GTP(4-) + H2O -> 7,8-dihydroneopterin 3'-triphosphate(4-) + formate + hydron  (cytosol)
   Genes: KHEOGINC_02945

141. Dihydroneopterin triphosphate pyrophosphatase, EC 3.6.1.67
   7,8-dihydroneopterin 3'-triphosphate(4-) + H2O -> 7,8-dihydroneopterin 3'-phosphate(2-) + hydron + diphosphate(3-)  (cytosol)
   Genes: KHEOGINC_03442 or KHEOGINC_00278 or EOBHILMK_03769

142. dihydroneopterin triphosphate 2'-epimerase, EC 5.1.99.
   7,8-dihydroneopterin 3'-triphosphate(4-) <-> 7,8-dihydromonapterin 3-triphosphate(4-)  (cytosol)
   Genes: KHEOGINC_02794

143. 6-carboxy-5,6,7,8-tetrahydropterin synthase, EC 4.1.2.50
   7,8-dihydroneopterin 3'-triphosphate(4-) + H2O -> acetaldehyde + 5,6,7,8-tetrahydropterin-6-carboxylate + hydron + triphosphate(4-)  (cytosol)
   Genes: KHEOGINC_02352

144. guanosine-3',5'-bis(diphosphate) 3'-diphosphatase, EC 3.1.7.2
   H2O + guanosine 3',5'-bis(diphosphate)(6-) -> GDP(3-) + diphosphate(3-)  (cytosol)
   Genes: KHEOGINC_01338

145. GDP diphosphokinase, EC 2.7.6.5
   ATP(4-) + GDP(3-) -> adenosine 5'-monophosphate(2-) + hydron + guanosine 3',5'-bis(diphosphate)(6-)  (cytosol)
   Genes: KHEOGINC_02329 or KHEOGINC_01338

Genes: KHEOGINC_04594, KHEOGINC_02525, KHEOGINC_05030, KHEOGINC_01935, KHEOGINC_03640, KHEOGINC_04620, KHEOGINC_01119, KHEOGINC_02622, KHEOGINC_01498, KHEOGINC_05023, EOBHILMK_01350, KHEOGINC_00826, KHEOGINC_00197, KHEOGINC_00830, KHEOGINC_01348, KHEOGINC_02637, KHEOGINC_03664, KHEOGINC_04509, KHEOGINC_00391, KHEOGINC_04825, KHEOGINC_02995, EOBHILMK_02636, KHEOGINC_02829, KHEOGINC_02833, KHEOGINC_04867, KHEOGINC_04868, KHEOGINC_04998, KHEOGINC_01103, KHEOGINC_04697, KHEOGINC_04794, KHEOGINC_00215, EOBHILMK_00020, EOBHILMK_00161, EOBHILMK_04165, EOBHILMK_02537, EOBHILMK_00481, KHEOGINC_02865, EOBHILMK_01523, EOBHILMK_00409, KHEOGINC_03923, EOBHILMK_02906, KHEOGINC_03498, KHEOGINC_01633, KHEOGINC_04280, KHEOGINC_00776, EOBHILMK_04350, KHEOGINC_04826, KHEOGINC_02329, KHEOGINC_04970, KHEOGINC_02627, KHEOGINC_04350, KHEOGINC_00775, KHEOGINC_00848, EOBHILMK_01958, KHEOGINC_00275, KHEOGINC_00352, KHEOGINC_02415, KHEOGINC_03536, KHEOGINC_00243, KHEOGINC_04685, KHEOGINC_02427, KHEOGINC_03564, KHEOGINC_03191, KHEOGINC_03192, KHEOGINC_05027, KHEOGINC_01422, KHEOGINC_02512, KHEOGINC_00326, EOBHILMK_00208, KHEOGINC_04881, KHEOGINC_00239, KHEOGINC_04270, KHEOGINC_04877, KHEOGINC_01435, KHEOGINC_02945, KHEOGINC_02783, KHEOGINC_02502, KHEOGINC_01815, EOBHILMK_04776, KHEOGINC_03932, KHEOGINC_04224, KHEOGINC_01068, KHEOGINC_02353, KHEOGINC_02354, KHEOGINC_01338, KHEOGINC_03442, KHEOGINC_00278, EOBHILMK_03769, KHEOGINC_00008, KHEOGINC_02794, EOBHILMK_01349, KHEOGINC_02364, EOBHILMK_04491, KHEOGINC_03697, KHEOGINC_00332, KHEOGINC_03193, KHEOGINC_02176, KHEOGINC_03525, EOBHILMK_03340, EOBHILMK_03686, EOBHILMK_02315, KHEOGINC_05019, KHEOGINC_01157, EOBHILMK_00156, EOBHILMK_04752, KHEOGINC_02152, EOBHILMK_01266, KHEOGINC_01062, KHEOGINC_02834, KHEOGINC_00240, EOBHILMK_02350, KHEOGINC_01625, EOBHILMK_04913, KHEOGINC_04869, KHEOGINC_01077, KHEOGINC_02778, KHEOGINC_00210, KHEOGINC_02944, KHEOGINC_00009, KHEOGINC_00896, KHEOGINC_01555, KHEOGINC_04686, EOBHILMK_00137, EOBHILMK_00884, KHEOGINC_02352, KHEOGINC_02831, KHEOGINC_02192, KHEOGINC_02830, KHEOGINC_02832, EOBHILMK_03595, EOBHILMK_01099, KHEOGINC_03437, KHEOGINC_00377, KHEOGINC_04804, KHEOGINC_02193, GAP, EOBHILMK_02037

Subsystem: Cofactor and Prosthetic Group Biosynthesis